Model Exported from COBRA Toolbox (hongzhonglu/yeast_GEM_multi_omics_analysis): Histidine metabolism
Organism: Saccharomyces cerevisiae S288C
10 reactions and 7 genes.

reaction | equation | compartment | EC | gene rule | PMID
r_0225: ATP phosphoribosyltransferase | ATP + PRPP => 5-phosphoribosyl-ATP + diphosphate | cytoplasm | - | HIS1 [YER055C] | -
r_0910: phosphoribosyl-ATP pyrophosphatase | 5-phosphoribosyl-ATP + H2O => 1-(5-phosphoribosyl)-5'-AMP + diphosphate + H+ | cytoplasm | - | HIS4 [YCL030C] | -
r_0909: phosphoribosyl-AMP cyclohydrolase | 1-(5-phosphoribosyl)-5'-AMP + H2O => 1-(5-phospho-D-ribosyl)-5-[(5-phospho-D-ribosylamino)methylideneamino]imidazole-4-carboxamide | cytoplasm | - | HIS4 [YCL030C] | -
r_0007: 1-(5-phosphoribosyl)-5-[(5-phosphoribosylamino)methylideneamino)imidazole-4-carboxamide isomerase | 1-(5-phospho-D-ribosyl)-5-[(5-phospho-D-ribosylamino)methylideneamino]imidazole-4-carboxamide => 5-[(5-phospho-1-deoxy-D-ribulos-1-ylamino)methylideneamino]-1-(5-phospho-D-ribosyl)imidazole-4-carboxamide | cytoplasm | - | HIS6 [YIL020C] | -
r_0563: Imidazole-glycerol-3-phosphate synthase | 5-[(5-phospho-1-deoxy-D-ribulos-1-ylamino)methylideneamino]-1-(5-phospho-D-ribosyl)imidazole-4-carboxamide + L-glutamine => AICAR + D-erythro-1-(imidazol-4-yl)glycerol 3-phosphate + H+ + L-glutamate | cytoplasm | - | HIS7 [YBR248C] | -
r_0564: imidazoleglycerol-phosphate dehydratase | D-erythro-1-(imidazol-4-yl)glycerol 3-phosphate => 3-(imidazol-4-yl)-2-oxopropyl dihydrogen phosphate + H2O | cytoplasm | - | HIS3 [YOR202W] | -
r_0538: histidinol-phosphate transaminase | 3-(imidazol-4-yl)-2-oxopropyl dihydrogen phosphate + L-glutamate => 2-oxoglutarate + L-histidinol phosphate | cytoplasm | - | HIS5 [YIL116W] | -
r_0537: histidinol-phosphatase | H2O + L-histidinol phosphate => L-histidinol + phosphate | cytoplasm | - | HIS2 [YFR025C] | -
r_0536: histidinol dehydrogenase | H2O + L-histidinol + 2 NAD => 3 H+ + L-histidine + 2 NADH | cytoplasm | - | HIS4 [YCL030C] | -
r_4042: raffinose invertase | H2O + raffinose => D-fructose + melibiose | cytoplasm | - | - | -